Cardiolipin Biosynthesis CL(18:2(9Z,12Z)/14:0/22:6(4Z,7Z,10Z,13Z,16Z,19Z)/14:0) (SMP0216808)

Organism: Homo sapiens
Category: Metabolite Pathway / Metabolic

Description
Cardiolipin (CL) is an important component of the inner mitochondrial membrane where it constitutes about 20% of the total lipid composition. It is essential for the optimal function of numerous enzymes that are involved in mitochondrial energy metabolism (Wikipedia). Cardiolipin biosynthesis occurs mainly in the mitochondria, but there also exists an alternative synthesis route for CDP-diacylglycerol that takes place in the endoplasmic reticulum. This second route may supplement this pathway. All membrane-localized enzymes are coloured dark green in the image. First, dihydroxyacetone phosphate (or glycerone phosphate) from glycolysis is used by the cytosolic enzyme glycerol-3-phosphate dehydrogenase [NAD(+)] to synthesize sn-glycerol 3-phosphate. Second, the mitochondrial outer membrane enzyme glycerol-3-phosphate acyltransferase esterifies an acyl-group to the sn-1 position of sn-glycerol 3-phosphate to form 1-acyl-sn-glycerol 3-phosphate (lysophosphatidic acid or LPA). Third, the enzyme 1-acyl-sn-glycerol-3-phosphate acyltransferase converts LPA into phosphatidic acid (PA or 1,2-diacyl-sn-glycerol 3-phosphate) by esterifying an acyl-group to the sn-2 position of the glycerol backbone. PA is then transferred to the inner mitochondrial membrane to continue cardiolipin synthesis. Fourth, magnesium-dependent phosphatidate cytidylyltransferase catalyzes the conversion of PA into CDP-diacylglycerol. Fifth, CDP-diacylglycerol--glycerol-3-phosphate 3-phosphatidyltransferase synthesizes phosphatidylglycerophosphate (PGP). Sixth, phosphatidylglycerophosphatase and protein-tyrosine phosphatase dephosphorylates PGP to form phosphatidylglycerol (PG). Last, cardiolipin synthase catalyzes the synthesis of cardiolipin by transferring a phosphatidyl group from a second CDP-diacylglycerol to PG. It requires a divalent metal cation cofactor.

References
PMID 16678169, PMID 21173190, PMID 22409430, PMID 16460752, PMID 24549054, PMID 7772607, PMID 14702039, PMID 17974005